Fructose and mannose metabolism in an organism or community that the file does not name
Subsystem of S48_minglc_871_04-11-2021 (andreas-wagner-uzh/community-assembly-2022), a genome-scale metabolic model of an organism or community that the file does not name. It holds 6 reactions.
The model file names no subsystems; reactions are grouped by the subsystem or pathway that their identifiers have in BiGG, VMH, KEGG or MetaCyc, so a group may be only a fragment of its pathway.

1. 3.1.3.46-RXN (R02731)
   H2O + D-Fructose 2,6-bisphosphate => Phosphate + 6-O-phosphonato-beta-D-fructofuranose  (cytosol)

2. D-mannose-6-phosphate aldose-ketose-isomerase (R01819)
   man6p <=> 6-O-phosphonato-beta-D-fructofuranose  (cytosol)

3. rxn01762 (R02438)
   rmn <=> L-Rhamnofuranose  (cytosol)

4. L-Rhamnofuranose:NAD+ 1-oxidoreductase (R03942)
   NAD + L-Rhamnofuranose <=> NADH + H+ + L-Rhamno-1,4-lactone  (cytosol)

5. D-Fructose-2,6-bisphosphate 6-phosphohydrolase (R02730)
   H2O + D-Fructose 2,6-bisphosphate => Phosphate + beta-D-Fructose 2-phosphate  (cytosol)

6. D-Fructose 2-phosphate phosphatase (R00872)
   H2O + beta-D-Fructose 2-phosphate => Phosphate + fru  (cytosol)